SRR9222196.asm1 (Gibbons-Lab/2021_microbiome_course_data): Iron uptake and metabolism
Organism: an organism or community that the file does not name
10 reactions and 5 genes.
The model file names no subsystems; reactions are grouped by the subsystem or pathway that their identifiers have in BiGG, VMH, KEGG or MetaCyc, so a group may be only a fragment of its pathway.

1. Carboxymycobactin transport via ton system  extracellular (CMCBTFtonex)
   Iron(III) chelated carboxymycobactin T (R=8 carbon, final carbon is carboxyl group) [extracellular space] + H+ [periplasm] => Iron(III) chelated carboxymycobactin T (R=8 carbon, final carbon is carboxyl group) [periplasm] + H+ [cytosol]
   Genes: k141_37_375

2. Carboxymycobactin transport via ABC system  periplasm (CMCBTFabcpp)
   ATP [cytosol] + Iron(III) chelated carboxymycobactin T (R=8 carbon, final carbon is carboxyl group) [periplasm] + H2O [cytosol] => ADP [cytosol] + Iron(III) chelated carboxymycobactin T (R=8 carbon, final carbon is carboxyl group) [cytosol] + H+ [cytosol] + Phosphate [cytosol]
   Genes: k141_30_7

3. Carboxymycobactin secretion  to periplasm (CMCBTFtpp)
   Carboxymycobactin T (R=8 carbon, final carbon is carboxyl group) [cytosol] + H+ [periplasm] => Carboxymycobactin T (R=8 carbon, final carbon is carboxyl group) [periplasm] + H+ [cytosol]

4. Carboxymycobactin secretion  to extracellular (CMCBTFtex)
   Carboxymycobactin T (R=8 carbon, final carbon is carboxyl group) [periplasm] + H+ [periplasm] => Carboxymycobactin T (R=8 carbon, final carbon is carboxyl group) [extracellular space] + H+ [cytosol]

5. Iron transport from ferric dicitrate via ABC system  periplasm (FE3DCIT2abcpp)
   ATP [cytosol] + Fe(III)dicitrate [periplasm] + H2O [cytosol] => ADP [cytosol] + Fe(III)dicitrate [cytosol] + H+ [cytosol] + Phosphate [cytosol]
   Genes: k141_30_7

6. Ferric dicitrate chelation (FE3DCITCH)
   2 Citrate + Iron (Fe3+) <=> Fe(III)dicitrate  (cytosol)
   Genes: none (spontaneous)

7. Ferrypioverdine  Pputida specific  Ton dependent transport (FE3PYOVD2tonex)
   Ferrypyoverdine P putida KT2440 specific [extracellular space] + H+ [periplasm] => Ferrypyoverdine P putida KT2440 specific [periplasm] + H+ [cytosol]
   Genes: k141_30_31

8. Ferrypyoverdine  dissociation reduction  Pputida specific (FE3PYOVDDR2)
   2 Ferrypyoverdine P putida KT2440 specific + Reduced pyrroloquinoline-quinone <=> 2 Fe2+ + 2 H+ + Pyrroloquinoline-quinone + 2 Pyoverdine P putida specific  (periplasm)

9. Pyoverdine export system (PYOVD2tex)
   ATP [cytosol] + H2O [cytosol] + Pyoverdine P putida specific [periplasm] => ADP [cytosol] + H+ [cytosol] + Phosphate [cytosol] + Pyoverdine P putida specific [extracellular space]
   Genes: k141_13_39 and k141_47_370

10. Ferripyoverdine complex formation  P putida KT2440 specific (FE3PYOVDL2)
   Iron (Fe3+) + Pyoverdine P putida specific <=> Ferrypyoverdine P putida KT2440 specific  (extracellular space)
   Genes: none (spontaneous)

Genes: k141_30_7, k141_37_375, k141_30_31, k141_13_39, k141_47_370